Cardiolipin Biosynthesis CL(i-12:0/a-13:0/i-15:0/a-13:0)[rac] (SMP0357064)

Organism: Homo sapiens
Category: Metabolite Pathway / Metabolic

Description:
Cardiolipin (CL) is an important component of the inner mitochondrial membrane where it constitutes about 20% of the total lipid composition. It is essential for the optimal function of numerous enzymes that are involved in mitochondrial energy metabolism (Wikipedia). Cardiolipin biosynthesis occurs mainly in the mitochondria, but there also exists an alternative synthesis route for CDP-diacylglycerol that takes place in the endoplasmic reticulum. This second route may supplement this pathway. All membrane-localized enzymes are coloured dark green in the image. First, dihydroxyacetone phosphate (or glycerone phosphate) from glycolysis is used by the cytosolic enzyme glycerol-3-phosphate dehydrogenase [NAD(+)] to synthesize sn-glycerol 3-phosphate. Second, the mitochondrial outer membrane enzyme glycerol-3-phosphate acyltransferase esterifies an acyl-group to the sn-1 position of sn-glycerol 3-phosphate to form 1-acyl-sn-glycerol 3-phosphate (lysophosphatidic acid or LPA). Third, the enzyme 1-acyl-sn-glycerol-3-phosphate acyltransferase converts LPA into phosphatidic acid (PA or 1,2-diacyl-sn-glycerol 3-phosphate) by esterifying an acyl-group to the sn-2 position of the glycerol backbone. PA is then transferred to the inner mitochondrial membrane to continue cardiolipin synthesis. Fourth, magnesium-dependent phosphatidate cytidylyltransferase catalyzes the conversion of PA into CDP-diacylglycerol. Fifth, CDP-diacylglycerol--glycerol-3-phosphate 3-phosphatidyltransferase synthesizes phosphatidylglycerophosphate (PGP). Sixth, phosphatidylglycerophosphatase and protein-tyrosine phosphatase dephosphorylates PGP to form phosphatidylglycerol (PG). Last, cardiolipin synthase catalyzes the synthesis of cardiolipin by transferring a phosphatidyl group from a second CDP-diacylglycerol to PG. It requires a divalent metal cation cofactor.

Reactions among these elements:
1. Dihydroxyacetone phosphate + NADH => Glycerol 3-phosphate + NAD; catalysed by Glycerol-3-phosphate dehydrogenase [NAD(+)], cytoplasmic (GPD1)
2. Isododecanoyl-CoA + Glycerol 3-phosphate => Coenzyme A + LysoPA(i-12:0/0:0); catalysed by Glycerol-3-phosphate acyltransferase (GPAM)
3. LysoPA(i-12:0/0:0) + Anteisotridecanoyl-CoA => PA(i-12:0/a-13:0) + Coenzyme A; catalysed by 1-Acyl-sn-glycerol-3-phosphate acyltransferase epsilon (AGPAT5)
4. Cytidine triphosphate + PA(i-12:0/a-13:0) => Pyrophosphate + CDP-DG(i-12:0/a-13:0); catalysed by Phosphatidate cytidylyltransferase 2 (CDS2)
5. CDP-DG(i-12:0/a-13:0) + Glycerol 3-phosphate => PGP(i-12:0/a-13:0) + Cytidine monophosphate; catalysed by CDP-diacylglycerol--glycerol-3-phosphate 3-phosphatidyltransferase, mitochondrial (PGS1)

Proteins:
Glycerol-3-phosphate dehydrogenase [NAD(+)], cytoplasmic (GPD1, P21695); 1-Acyl-sn-glycerol-3-phosphate acyltransferase epsilon (AGPAT5, Q9NUQ2); Phosphatidate cytidylyltransferase 2 (CDS2, O95674); CDP-diacylglycerol--glycerol-3-phosphate 3-phosphatidyltransferase, mitochondrial (PGS1, Q32NB8); Phosphatidylglycerophosphatase and protein-tyrosine phosphatase 1 (PTPMT1, Q8WUK0); Cardiolipin synthase (CRLS1, Q9UJA2); Glycerol-3-phosphate acyltransferase

Genes in the diagram:
GPAM

Metabolites:
Anteisotridecanoyl-CoA; CDP-DG(i-12:0/a-13:0); CDP-DG(i-15:0/a-13:0); Coenzyme A; Cytidine monophosphate; Cytidine triphosphate; Dihydroxyacetone phosphate; Glycerol 3-phosphate; Hydrogen Ion; Isododecanoyl-CoA; LysoPA(i-12:0/0:0); NAD; NADH; PA(i-12:0/a-13:0); PG(16:0/16:0); PGP(i-12:0/a-13:0); Phosphate; Pyrophosphate; Water

References:
PMID 16678169, PMID 21173190, PMID 22409430, PMID 16460752, PMID 24549054, PMID 7772607, PMID 14702039, PMID 17974005